Tyrosine, Tryptophan, and Phenylalanine Metabolism in an organism or community that the file does not name
Subsystem of F_nucleatum_subsp_vincentii (behzadk/ParaGEM), a genome-scale metabolic model of an organism or community that the file does not name. It holds 15 reactions and 11 genes.
The model file names no subsystems; reactions are grouped by the subsystem or pathway that their identifiers have in BiGG, VMH, KEGG or MetaCyc, so a group may be only a fragment of its pathway.

1. 3-deoxy-D-arabino-heptulosonate 7-phosphate synthetase (DDPA), EC 2.5.1.54
   D-Erythrose 4-phosphate + H2O + Phosphoenolpyruvate => 2-Dehydro-3-deoxy-D-arabino-heptonate 7-phosphate + Phosphate  (cytosol)
   Genes: EAA25031_1

2. 3-dehydroquinate synthase (DHQS), EC 4.2.3.4
   2-Dehydro-3-deoxy-D-arabino-heptonate 7-phosphate => 3-Dehydroquinate + Phosphate  (cytosol)
   Genes: EAA23777_1 or EAA24911_1

3. 3-dehydroquinate dehydratase, irreversible (DHQTi), EC 4.2.1.10
   3-Dehydroquinate => 3-Dehydroshikimate + H2O  (cytosol)
   Genes: EAA23736_1

4. Shikimate dehydrogenase (SHK3Dr), EC 1.1.1.282
   3-Dehydroshikimate + H+ + Nicotinamide adenine dinucleotide phosphate - reduced <=> Nicotinamide adenine dinucleotide phosphate + Shikimate  (cytosol)
   Genes: EAA23737_1

5. Shikimate kinase (SHKK), EC 2.7.1.71
   ATP + Shikimate => ADP + H+ + Shikimate 5-phosphate  (cytosol)
   Genes: EAA23777_1

6. 3-phosphoshikimate 1-carboxyvinyltransferase (PSCVT), EC 2.5.1.19
   Phosphoenolpyruvate + Shikimate 5-phosphate <=> 5-O-(1-Carboxyvinyl)-3-phosphoshikimate + Phosphate  (cytosol)
   Genes: EAA23660_1

7. Chorismate synthase (CHORS), EC 4.2.3.5
   5-O-(1-Carboxyvinyl)-3-phosphoshikimate => Chorismate + Phosphate  (cytosol)
   Genes: EAA23661_1

8. Chorismate mutase (CHORM), EC 5.4.99.5
   Chorismate => Prephenate  (cytosol)
   Genes: EAA23738_1 or EAA24940_1 or EAA25031_1

9. Prephenate dehydrogenase (PPND), EC 1.3.1.12
   Nicotinamide adenine dinucleotide + Prephenate => 3-(4-Hydroxyphenyl)pyruvate + CO2 + Nicotinamide adenine dinucleotide - reduced  (cytosol)

10. Tyrosine transaminase (TYRTA), EC 2.6.1.1, 2.6.1.5, 2.6.1.57
   2-Oxoglutarate + L-Tyrosine <=> 3-(4-Hydroxyphenyl)pyruvate + L-Glutamate  (cytosol)
   Genes: EAA23534_1

11. Phenylalanine transaminase (PHETA1), EC 2.6.1.9
   2-Oxoglutarate + L-Phenylalanine <=> L-Glutamate + Phenylpyruvate  (cytosol)

12. Indolepyruvate ferredoxin oxidoreductase (phenylpyvurate) (IOR2b)
   Coenzyme A + Phenylpyruvate + Ferredoxin (oxidized form 4:2) <=> CO2 + H+ + Phenylacetyl-CoA + Ferredoxin (reduced form 4:2)  (cytosol)

13. Prephenate dehydratase (PPNDH), EC 4.2.1.91
   H+ + Prephenate => CO2 + H2O + Phenylpyruvate  (cytosol)
   Genes: EAA23738_1

14. Indole 3 pyruvate decarboxylase (INDPYRD), EC 4.1.1.74
   H+ + Indolepyruvate <=> CO2 + Indole 3 acetaldehyde  (cytosol)

15. Tryptophanase (L-tryptophan) (TRPAS2), EC 4.1.99.1
   H2O + L-Tryptophan <=> Indole + Ammonium + Pyruvate  (cytosol)
   Genes: EAA24310_1